One subsystem of 1002367.3 (emmamglass/ProbioticsAndWomensHealth), a genome-scale metabolic model of Leyella stercorea DSM 18206: 7 reactions and 11 genes.
The model file names no subsystems; reactions are grouped by the subsystem or pathway that their identifiers have in BiGG, VMH, KEGG or MetaCyc, so a group may be only a fragment of its pathway.
Gene identifiers with a prefix, such as mhi:Mhar_1198, appear to be sequence matches in KEGG and can belong to other species.

1. 1,4-alpha-D-Glucan:orthophosphate alpha-D-glucosyltransferase, EC 2.4.1.1
   Glucose-1-phosphate + Amylose <=> Starch + Phosphate  (cytosol)
   Genes: mhi:Mhar_1198 or pdt:Prede_1111 or poc:NCTC13071_00989 or peo:AS203_06950 or ttz:FHG85_03040

2. Isomaltose 6-alpha-D-glucanohydrolase, EC 3.2.1.10
   Brachiose + H2O <=> beta-D-Glucose + ALPHA-D-GLUCOSE  (cytosol)
   Genes: acm:AciX9_0202

3. maltose glucohydrolase, EC 3.2.1.20
   Maltose + H2O <=> 2 ALPHA-D-GLUCOSE  (cytosol)
   Genes: gwc:GWCH70_0704

4. R06088, EC 3.2.1.20, 3.2.1.26, 3.2.1.48
   H2O + Sucrose <=> ALPHA-D-GLUCOSE + FRUCTOSE  (cytosol)
   Genes: gwc:GWCH70_0704

5. Hexokinase, EC 2.7.1.1, 2.7.1.4
   FRUCTOSE + ATP <=> ADP + H+ + 6-O-phosphonato-beta-D-fructofuranose  (cytosol)
   Genes: pfus:ADJ77_05985 or peo:AS203_11330

6. beta-D-Glucose 1-phosphate 1,6-phosphomutase, EC 5.4.2.6
   beta-D-Glucose 1-phosphate <=> beta-D-Glucose 6-phosphate  (cytosol)
   Genes: poc:NCTC13071_00340

7. UDP glucuronic epimerase, EC 5.1.3.6
   UDPglucuronate <=> UDPgalacturonate  (cytosol)
   Genes: deo:CAY53_10930

Genes: mhi:Mhar_1198, pdt:Prede_1111, poc:NCTC13071_00989, peo:AS203_06950, ttz:FHG85_03040, pfus:ADJ77_05985, peo:AS203_11330, acm:AciX9_0202, gwc:GWCH70_0704, poc:NCTC13071_00340, deo:CAY53_10930

Subsystem: Starch and sucrose metabolism